# Biosynthesis of various plant secondary metabolites - Serratia plymuthica S13
KEGG pathway sry00999
Organism: Serratia plymuthica S13 (Prokaryotes > Bacteria > Enterobacteria > Serratia)
Projected from a reference pathway through KEGG orthologs, so not all of it need apply to this organism.
Class: Metabolism > Biosynthesis of other secondary metabolites

Reactions
L-Methionine => S-Adenosyl-L-methionine. Orthophosphate + Diphosphate + S-Adenosyl-L-methionine <=> ATP + L-Methionine + H2O (R00177, EC 2.5.1.6). Catalysed by S-adenosylmethionine synthetase: M621_21100.
3-Dehydroshikimate => 3,5-Dehydroshikimate. 3-Dehydroshikimate + NADP+ <=> 3,5-Dehydroshikimate + NADPH + H+ (R12885, EC 1.1.1.25). Catalysed by shikimate dehydrogenase: M621_22105, M621_23535.
